Fatty Acid Degradation in an organism or community that the file does not name
Subsystem of GCF_002902945.1 (allons42/eBiota), a genome-scale metabolic model of an organism or community that the file does not name. It holds 3 reactions and 8 genes.
The model file names no subsystems; reactions are grouped by the subsystem or pathway that their identifiers have in BiGG, VMH, KEGG or MetaCyc, so a group may be only a fragment of its pathway.

reaction | equation | compartment | EC | gene rule | PMID
ACOAD1: Acyl-CoA dehydrogenase (butanoyl-CoA) | Crotonoyl-CoA + H+ + Nicotinamide adenine dinucleotide - reduced -> Butanoyl-CoA + Nicotinamide adenine dinucleotide | cytosol | 1.3.99.2 | WP_060603688.1 or WP_060610357.1 or WP_060610406.1 | -
ACOAD2: Acyl-CoA dehydrogenase (hexanoyl-CoA) | H+ + Trans-Hex-2-enoyl-CoA + Nicotinamide adenine dinucleotide - reduced -> Hexanoyl-CoA (n-C6:0CoA) + Nicotinamide adenine dinucleotide | cytosol | 1.3.1.44 | WP_060600440.1 or WP_060603688.1 or WP_060610357.1 or WP_060610406.1 | -
FACOAL140: Fatty acid  CoA ligase  tetradecanoate | ATP + Coenzyme A + Tetradecanoate (n-C14:0) -> AMP + Diphosphate + Tetradecanoyl-CoA (n-C14:0CoA) | cytosol | - | WP_060599495.1 or WP_060602165.1 or WP_060608111.1 or WP_060611334.1 | -